Citric Acid Cycle in Achromobacter xylosoxidans
Subsystem of Achromobacter xylosoxidans GCA_040438975.1 (cristalzucsd/Achromobacter_xylosoxidans), a genome-scale metabolic model of Achromobacter xylosoxidans. It holds 11 reactions and 23 genes.
The model file names no subsystems; reactions are grouped by the subsystem or pathway that their identifiers have in BiGG, VMH, KEGG or MetaCyc, so a group may be only a fragment of its pathway.

1. Fumarase, EC 4.2.1.2
   Fumarate + H2O <-> L-Malate  (cytoplasm)
   Genes: G_XCG92105__46__1 or G_XCG92105__46__1 or G_XCG92105__46__1
   Rhea 12463, 12461; KEGG R01082; MetaNetX MNXR99705

2. Malate dehydrogenase, EC 1.1.1.37, 1.1.1.299
   Nicotinamide adenine dinucleotide + L-Malate <-> H+ + Oxaloacetate + Nicotinamide adenine dinucleotide - reduced  (cytoplasm)
   Genes: G_XCG91705__46__1 or G_XCG92584__46__1 or G_XCG93020__46__1 or G_XCG88989__46__1
   Rhea 21432, 21433; KEGG R00342; MetaNetX MNXR101439

3. Citrate synthase, EC 2.3.3.16, 2.3.3.1, 2.3.3.3
   Acetyl-CoA + H2O + Oxaloacetate -> H+ + Citrate + Coenzyme A  (cytoplasm)
   Genes: G_XCG92591__46__1
   Rhea 16847, 16846; KEGG R00351; MetaNetX MNXR96920

4. Aconitase (half-reaction A, Citrate hydro-lyase), EC 4.2.1.3
   Citrate <-> H2O + Cis-Aconitate  (cytoplasm)
   Genes: G_XCG89320__46__1 or G_XCG89782__46__1 or G_XCG90219__46__1
   Rhea 10230, 10229; KEGG R01325; MetaNetX MNXR95386

5. Aconitase (half-reaction B, Isocitrate hydro-lyase), EC 4.2.1.3
   H2O + Cis-Aconitate <-> Isocitrate  (cytoplasm)
   Genes: G_XCG89320__46__1 or G_XCG89782__46__1 or G_XCG90219__46__1
   Rhea 22145, 22144; KEGG R01900; MetaNetX MNXR95387

6. Isocitrate dehydrogenase (NADP), EC 1.1.1.42
   Nicotinamide adenine dinucleotide phosphate + Isocitrate <-> 2-Oxoglutarate + Nicotinamide adenine dinucleotide phosphate - reduced + CO2  (cytoplasm)
   Genes: G_XCG94062__46__1 or G_XCG92293__46__1
   Rhea 19629, 19630; KEGG R00267; MetaNetX MNXR100781

7. 2-Oxogluterate dehydrogenase, EC 1.2.1.52, 2.3.1.61, 1.8.1.4, 1.2.4.2
   2-Oxoglutarate + Nicotinamide adenine dinucleotide + Coenzyme A -> Nicotinamide adenine dinucleotide - reduced + CO2 + Succinyl-CoA  (cytoplasm)
   Genes: G_XCG92601__46__1 or G_XCG92602__46__1 or (G_XCG92603__46__1 and G_XCG93452__46__1 and G_XCG93496__46__1 and G_XCG93727__46__1 and G_XCG90689__46__1)
   Rhea 27789, 27788; KEGG R08549; MetaNetX MNXR95655

8. Succinyl-CoA synthetase (ADP-forming), EC 6.2.1.5
   ATP + Succinate + Coenzyme A <-> ADP + Phosphate + Succinyl-CoA  (cytoplasm)
   Genes: G_XCG92795__46__1 and G_XCG92796__46__1
   Rhea 17664, 17663; KEGG R00405; MetaNetX MNXR104635

9. Malate oxidase, EC 1.1.5.4
   O2 + L-Malate -> Hydrogen peroxide + Oxaloacetate  (cytoplasm)
   Genes: G_XCG93985__46__1
   Rhea 10513, 10512; KEGG R00360; MetaNetX MNXR101715

10. Malate dehydrogenase (ubiquinone 8 as acceptor)
   L-Malate + Ubiquinone-8 -> Ubiquinol-8 + Oxaloacetate  (cytoplasm)
   Genes: G_XCG93985__46__1
   Rhea 29084, 29086; MetaNetX MNXR101440

11. Fumarate reductase, EC 1.3.99.1
   Fumarate + 2-Demethylmenaquinol 8 -> 2-Demethylmenaquinone 8 + Succinate  (cytoplasm)
   Genes: G_XCG91772__46__1 or G_XCG90720__46__1 or G_XCG90720__46__1
   MetaNetX MNXR99639